A KEGG organism pathway
Organism: Rhodothermus marinus SG0.5JP17-172 (Prokaryotes > Bacteria > Rhodothermota > Rhodothermus)
Projected from a reference pathway through KEGG orthologs, so not all of it need apply to this organism.

[Reactions]
* 5-Oxopentanoate <=> Glutarate. 5-Oxopentanoate + NAD+ + H2O <=> Glutarate + NADH + H+ (R02401, EC 1.2.1.20). Catalysed by succinate-semialdehyde dehydrogenase / glutarate-semialdehyde dehydrogenase: Rhom172_0856.
* (S)-2-Hydroxyglutarate => 2-Oxoglutarate. (S)-2-Hydroxyglutarate + Quinone <=> 2-Oxoglutarate + Hydroquinone (R12217, EC 1.1.5.13). Catalysed by (S)-2-hydroxyglutarate dehydrogenase: Rhom172_2532.
* Glutaryl-CoA => Crotonoyl-CoA. Glutaryl-CoA + Electron-transferring flavoprotein <=> Crotonoyl-CoA + Reduced electron-transferring flavoprotein + CO2 (R02488, EC 1.3.8.6). Catalysed by glutaryl-CoA dehydrogenase: Rhom172_1496.
* Crotonoyl-CoA => (S)-3-Hydroxybutanoyl-CoA. (S)-3-Hydroxybutanoyl-CoA <=> Crotonoyl-CoA + H2O (R03026, EC 4.2.1.17). Catalysed by 3-hydroxyacyl-CoA dehydrogenase / enoyl-CoA hydratase / 3-hydroxybutyryl-CoA epimerase: Rhom172_1527.
* (S)-3-Hydroxybutanoyl-CoA <=> Acetoacetyl-CoA. (S)-3-Hydroxybutanoyl-CoA + NAD+ <=> Acetoacetyl-CoA + NADH + H+ (R01975, EC 1.1.1.35). Catalysed by 3-hydroxyacyl-CoA dehydrogenase / enoyl-CoA hydratase / 3-hydroxybutyryl-CoA epimerase: Rhom172_1527.
* Acetoacetyl-CoA => Acetyl-CoA. 2 Acetyl-CoA <=> CoA + Acetoacetyl-CoA (R00238, EC 2.3.1.9). Catalysed by acetyl-CoA C-acetyltransferase: Rhom172_1528, Rhom172_1594.
* Enzyme N6-(dihydrolipoyl)lysine => Enzyme N6-(lipoyl)lysine. Enzyme N6-(dihydrolipoyl)lysine + NAD+ <=> Enzyme N6-(lipoyl)lysine + NADH + H+ (R07618, EC 1.8.1.4). Catalysed by dihydrolipoyl dehydrogenase: Rhom172_0892.
* L-Lysine <=> (3S)-3,6-Diaminohexanoate (R00461, EC 5.4.3.2). Catalysed by lysine 2,3-aminomutase: Rhom172_0134.
* 4-Trimethylammoniobutanal => 4-Trimethylammoniobutanoate. 4-Trimethylammoniobutanal + NAD+ + H2O <=> 4-Trimethylammoniobutanoate + NADH + H+ (R03283, EC 1.2.1.3). Catalysed by aldehyde dehydrogenase (NAD+): Rhom172_2061.

The pathway described above: Lysine degradation - Rhodothermus marinus SG0.5JP17-172
KEGG pathway rmg00310
Class: Metabolism > Amino acid metabolism
